UBIQUINONE AND OTHER TERPENOID-QUINONE SYNTHESIS in an organism or community that the file does not name
Subsystem of Reduced_model_CF_ZeLa_P8_Bio146 (LewisLabUCSD/iCHO3K), a genome-scale metabolic model of an organism or community that the file does not name. It holds 19 reactions and 7 genes.

- 2 H+ + ubiquinone-10 + reduced glutathione + hydrosulfide -> ubiquinol-10 + s-sulfanylglutathione in the mitochondrion. Sulfide:quinone oxidoreductase, mitochondrial, encoded by Sqor.
- ubiquinone-10 + hydrosulfide + hydrogen cyanide -> ubiquinol-10 + thiocyanate in the mitochondrion. Sulfide:quinone oxidoreductase, mitochondrial, encoded by Sqor.
- H+ + NADH + 3-(4-hydroxyphenyl)pyruvate -> NAD+ + 3 4 hydroxyphenyl lactate c9h9o4 in the mitochondrion. 3,4 Hydroxyphenyl lactate formation (EC 1.1.1.222, 1.1.1.237), encoded by Mdh2.
- 3 4 hydroxyphenyl lactate c9h9o4 -> h2o + 4-Coumarate in the mitochondrion. 4-hydroxycinnamate formation (EC 4.2.1.-), no gene assigned.
- CoA + atp c10h12n5o13p3 + 4-Coumarate -> amp c10h12n5o7p + diphosphate + p coumaroyl coa c30h38n7o18p3s1 in the mitochondrion. p-coumaroyl-CoA formation (EC 6.2.1.12), no gene assigned.
- h2o + CoA + NAD+ + p coumaroyl coa c30h38n7o18p3s1 -> acetyl-coa + H+ + NADH + 4 hydroxybenoyl coa c28h36n7o18p3s in the mitochondrion. 4-hydroxybenzoyl-CoA formation, no gene assigned.
- h2o + 4 hydroxybenoyl coa c28h36n7o18p3s -> CoA + H+ + 4-hydroxybenzoate in the mitochondrion. 4-hydroxybenzoate formation (EC 3.1.2.23), no gene assigned.
- all trans decaprenyl diphosphate + 4-hydroxybenzoate -> diphosphate + 3-decaprenyl-4-hydroxybenzoate in the mitochondrion. Hydroxybenzoate Decaprenyltransferase (EC 2.5.1.39), encoded by Coq2.
- H+ + o2 + NADPH + 3-decaprenyl-4-hydroxybenzoate -> h2o + NADP+ + 3-decaprenyl-4,5-dihdydroxybenzoate in the mitochondrion. Hydroxylation of 3-Decaprenyl-4-hydroxybenzoate (NADPH), encoded by Coq6.
- s-adenosyl-l-methionine + 3-decaprenyl-4,5-dihdydroxybenzoate -> H+ + s-adenosyl-l-homocysteine + 3-decaprenyl-4-hydroxy-5-methoxybenzoate in the mitochondrion. dihydroxydecaprenylbenzoate methyltransferase, encoded by Coq3.
- H+ + 3-decaprenyl-4-hydroxy-5-methoxybenzoate -> co2 + 2-decaprenyl-6-methoxyphenol in the mitochondrion. 3-Decaprenyl-4-hydroxy-5-methoxybenzoate decarboxylation (EC 4.1.1), no gene assigned.
- o2 + 2-decaprenyl-6-methoxyphenol -> h2o + 2-decaprenyl-6-methoxy-1,4-benzoquinone in the mitochondrion. Ubiquinone biosynthesis monooxgenase COQ6, encoded by Coq6.
- s-adenosyl-l-methionine + 2-decaprenyl-6-methoxy-1,4-benzoquinone -> H+ + s-adenosyl-l-homocysteine + 2-decaprenyl-3-methyl-6-methoxy-1,4-benzoquinone in the mitochondrion. Ubiquinone biosynthesis methyltransferase COQ5, encoded by Coq5.
- H+ + o2 + NADPH + 2-decaprenyl-3-methyl-6-methoxy-1,4-benzoquinone -> h2o + NADP+ + 2-decaprenyl-3-methyl-5-hydroxy-6-methoxy-1,4-benzoquinone in the mitochondrion. Ubiquinone biosynthesis COQ7, encoded by Coq7.
- s-adenosyl-l-methionine + 2-decaprenyl-3-methyl-5-hydroxy-6-methoxy-1,4-benzoquinone -> H+ + ubiquinone-10 + s-adenosyl-l-homocysteine in the mitochondrion. methyltransferase COQ3, encoded by Coq3.
- 3 H+ + o2 + NADPH + 2-decaprenyl-6-methoxyphenol -> h2o + NADP+ + 2-methoxy-6-all trans-decaprenyl-2-methoxy-1,4-benzoquinol in the mitochondrion. HMR 6907, encoded by Coq6.
- s-adenosyl-l-methionine + 2-methoxy-6-all trans-decaprenyl-2-methoxy-1,4-benzoquinol -> H+ + s-adenosyl-l-homocysteine + 6-methoxy-3-methyl-2-all-trans-decaprenyl-1,4-benzoquinol in the mitochondrion. 2-Methoxy-6-Polyprenyl-1, 4-Benzoquinol Methylase, encoded by Coq5.
- H+ + o2 + NADPH + 6-methoxy-3-methyl-2-all-trans-decaprenyl-1,4-benzoquinol -> h2o + NADP+ + 3-demethylubiquinol-10 in the mitochondrion. HMR 6909, encoded by Coq7.
- s-adenosyl-l-methionine + 3-demethylubiquinol-10 -> 3 H+ + ubiquinol-10 + s-adenosyl-l-homocysteine in the mitochondrion. 3-Demethylubiquinol 3-O-Methyltransferase, encoded by Coq3.

Genes: Sqor, Mdh2, Coq6, Coq3, Coq5, Coq7, Coq2